SRR9222043.asm1 (Gibbons-Lab/2021_microbiome_course_data): Mannan Metabolism
Organism: an organism or community that the file does not name
7 reactions and 1 gene.
The model file names no subsystems; reactions are grouped by the subsystem or pathway that their identifiers have in BiGG, VMH, KEGG or MetaCyc, so a group may be only a fragment of its pathway.

reaction | equation | compartment | EC | gene rule | PMID
GALMAN4: Hydrolysis of galactomannan | Galactomannan(n=4 repeat units mannose, alpha-1,4 man) + 3 H2O → D-Galactose + 3 D-Mannose | cytosol | - | k141_177_3 | -
GALMAN6: Hydrolysis of galactomannan | Galactomannan(n=6 repeat units mannose, alpha-1,4 man) + 5 H2O → 2 D-Galactose + 4 D-Mannose | cytosol | - | k141_177_3 | -
GLCMAN4: Hydrolysis of glucomannan | Glucomannan (n=4 repeat units, glc beta-1,4 man) + 3 H2O → D-Glucose + 3 D-Mannose | cytosol | - | k141_177_3 | -
GLCMAN6: Hydrolysis of glucomannan | Glucomannan (n=6 repeat units, glc beta-1,4 man) + 5 H2O → 2 D-Glucose + 4 D-Mannose | cytosol | - | k141_177_3 | -
MANA3: Mannase | H2O + Mannotetraose → D-Mannose + Mannotriose (beta-1,4) | cytosol | - | k141_177_3 | -
MANA2: Mannase | H2O + Mannotriose (beta-1,4) → D-Mannose + Mannobiose (beta-1,4) | cytosol | - | k141_177_3 | -
MANA1: Mannase | H2O + Mannobiose (beta-1,4) → 2 D-Mannose | cytosol | - | k141_177_3 | -